# Biosynthesis of cofactors - Butyrivibrio fibrisolvens
KEGG pathway bfi01240
Organism: Butyrivibrio fibrisolvens (Prokaryotes > Bacteria > Clostridia > Butyrivibrio)
Derived from the reference map by orthology, which does not show that the pathway is active here.
Class: Pathway map

De novo pyrimidine biosynthesis, glutamine (+ PRPP) => UMP (module M00051, complete in this genome):
Step 1: L-Glutamine => Carbamoyl phosphate. 2 ATP + L-Glutamine + HCO3- + H2O <=> 2 ADP + Orthophosphate + L-Glutamate + Carbamoyl phosphate (R00575, EC 6.3.5.5). Catalysed by carbamoyl-phosphate synthase large subunit: CIY_22920; carbamoyl-phosphate synthase small subunit: CIY_22930.
Step 2: Carbamoyl phosphate => N-Carbamoyl-L-aspartate. Carbamoyl phosphate + L-Aspartate <=> Orthophosphate + N-Carbamoyl-L-aspartate (R01397, EC 2.1.3.2). Catalysed by aspartate carbamoyltransferase catalytic subunit: CIY_08620; aspartate carbamoyltransferase regulatory subunit: CIY_08600.
Step 3: N-Carbamoyl-L-aspartate => (S)-Dihydroorotate. (S)-Dihydroorotate + H2O <=> N-Carbamoyl-L-aspartate (R01993, EC 3.5.2.3). Catalysed by dihydroorotase: CIY_00500.
Step 4: (S)-Dihydroorotate => Orotate. (S)-Dihydroorotate + NAD+ <=> Orotate + H+ + NADH (R01869, EC 1.3.1.14). Catalysed by dihydroorotate dehydrogenase electron transfer subunit: CIY_00480; dihydroorotate dehydrogenase (NAD+) catalytic subunit: CIY_00470.
Step 5: Orotate + 5-Phospho-alpha-D-ribose 1-diphosphate => Orotidine 5'-phosphate. Orotidine 5'-phosphate + Diphosphate <=> Orotate + 5-Phospho-alpha-D-ribose 1-diphosphate (R01870, EC 2.4.2.10). Catalysed by orotate phosphoribosyltransferase: CIY_33910.
Step 6: Orotidine 5'-phosphate => UMP. Orotidine 5'-phosphate <=> UMP + CO2 (R00965, EC 4.1.1.23). Catalysed by orotidine-5'-phosphate decarboxylase: CIY_00490.

C1-unit interconversion, prokaryotes (module M00140, complete in this genome):
Step 1: Tetrahydrofolate => 5,10-Methylenetetrahydrofolate. 5,10-Methylenetetrahydrofolate + Glycine + H2O <=> Tetrahydrofolate + L-Serine (R00945, EC 2.1.2.1). Catalysed by glycine hydroxymethyltransferase: CIY_09420.
Step 2: 5,10-Methylenetetrahydrofolate <=> 5,10-Methenyltetrahydrofolate. 5,10-Methylenetetrahydrofolate + NADP+ <=> 5,10-Methenyltetrahydrofolate + NADPH (R01220, EC 1.5.1.5). Catalysed by methylenetetrahydrofolate dehydrogenase (NADP+) / methenyltetrahydrofolate cyclohydrolase: CIY_22080.
Step 3: 5,10-Methenyltetrahydrofolate <=> 10-Formyltetrahydrofolate. 5,10-Methenyltetrahydrofolate + H2O <=> 10-Formyltetrahydrofolate + H+ (R01655, EC 3.5.4.9). Catalysed by methylenetetrahydrofolate dehydrogenase (NADP+) / methenyltetrahydrofolate cyclohydrolase: CIY_22080.
Step 4: 10-Formyltetrahydrofolate => Tetrahydrofolate. Tetrahydrofolate + Formate + ATP <=> ADP + Orthophosphate + 10-Formyltetrahydrofolate (R00943, EC 6.3.4.3). Catalysed by formate--tetrahydrofolate ligase: CIY_19760.

Cobalamin biosynthesis, anaerobic, uroporphyrinogen III => sirohydrochlorin => cobyrinate a,c-diamide (module M00924, partly present):
Step 1: Uroporphyrinogen III => Precorrin 2. 2 S-Adenosyl-L-methionine + Uroporphyrinogen III <=> 2 S-Adenosyl-L-homocysteine + Precorrin 2 (R03194, EC 2.1.1.107). Catalysed by uroporphyrinogen III methyltransferase / synthase: CIY_11930.
Step 2: Precorrin 2 => Sirohydrochlorin. Precorrin 2 + NAD+ <=> Sirohydrochlorin + NADH + H+ (R03947, EC 1.3.1.76). Catalysed by precorrin-2 dehydrogenase: CIY_11940, CIY_33430.
Step 3: Sirohydrochlorin => Cobalt-sirohydrochlorin. Sirohydrochlorin + Cobalt ion <=> Cobalt-sirohydrochlorin + 2 H+ (R05807, EC 4.99.1.3). Catalysed by sirohydrochlorin cobaltochelatase: CIY_15360.
Step 4: Cobalt-sirohydrochlorin => Cobalt-factor III. Cobalt-sirohydrochlorin + S-Adenosyl-L-methionine <=> Cobalt-factor III + S-Adenosyl-L-homocysteine (R05808, EC 2.1.1.151). Catalysed by precorrin-2/cobalt-factor-2 C20-methyltransferase: CIY_22700.
Step 5: Cobalt-factor III => Cobalt-precorrin 4. S-Adenosyl-L-methionine + Cobalt-factor III + Reduced acceptor <=> S-Adenosyl-L-homocysteine + Cobalt-precorrin 4 + Acceptor (R11580, EC 2.1.1.272). Catalysed by precorrin-3B C17-methyltransferase / cobalt-factor III methyltransferase: CIY_15480.
Step 6: Cobalt-precorrin 4 => Cobalt-precorrin 5A. Cobalt-precorrin 4 + S-Adenosyl-L-methionine <=> Cobalt-precorrin 5A + S-Adenosyl-L-homocysteine (R05810, EC 2.1.1.271). Catalysed by precorrin-4/cobalt-precorrin-4 C11-methyltransferase: CIY_15450.
Step 7: Cobalt-precorrin 5A => Cobalt-precorrin 5B. Cobalt-precorrin 5A + H2O <=> Cobalt-precorrin 5B + Acetaldehyde (R07772, EC 3.7.1.12). Catalysed by cobalt-precorrin 5A hydrolase: CIY_15460.
Step 8: Cobalt-precorrin 5B => Cobalt-precorrin 6. Cobalt-precorrin 5B + S-Adenosyl-L-methionine <=> Cobalt-precorrin 6 + S-Adenosyl-L-homocysteine (R07773, EC 2.1.1.195). Catalysed by cobalt-precorrin-5B (C1)-methyltransferase: CIY_15430.
Step 9: Cobalt-precorrin 6 => Cobalt-dihydro-precorrin 6. Cobalt-precorrin 6 + NADH + H+ <=> Cobalt-dihydro-precorrin 6 + NAD+ (R05812, EC 1.3.1.106). Catalysed by precorrin-6A/cobalt-precorrin-6A reductase: CIY_15490.
Step 10: Cobalt-dihydro-precorrin 6 => Cobalt-precorrin 7. Reaction R07774. No gene is listed for this step.
Step 11: Cobalt-precorrin 7 => Cobalt-precorrin 8. Reaction R07775. No gene is listed for this step.
Step 12: Cobalt-precorrin 8 <=> Cobyrinate (R05814, EC 5.4.99.60). Catalysed by precorrin-8X/cobalt-precorrin-8 methylmutase: CIY_15420.
Step 13: Cobyrinate => Cob(II)yrinate a,c diamide. Cobyrinate + 2 L-Glutamine + 2 ATP + 2 H2O <=> Cob(II)yrinate a,c diamide + 2 L-Glutamate + 2 ADP + 2 Orthophosphate (R05815, EC 6.3.5.11). Catalysed by cobyrinic acid a,c-diamide synthase: CIY_15520.

Riboflavin biosynthesis, plants and bacteria, GTP => riboflavin/FMN/FAD (module M00125, partly present):
Step 1: GTP => 2,5-Diamino-6-(5-phospho-D-ribosylamino)pyrimidin-4(3H)-one. GTP + 4 H2O <=> Formate + 2,5-Diamino-6-(5-phospho-D-ribosylamino)pyrimidin-4(3H)-one + 2 Orthophosphate (R00425, EC 3.5.4.25). Catalysed by 3,4-dihydroxy 2-butanone 4-phosphate synthase / GTP cyclohydrolase II: CIY_09010.
Step 2: 2,5-Diamino-6-(5-phospho-D-ribosylamino)pyrimidin-4(3H)-one => 5-Amino-6-(5'-phosphoribosylamino)uracil. 2,5-Diamino-6-(5-phospho-D-ribosylamino)pyrimidin-4(3H)-one + H2O <=> 5-Amino-6-(5'-phosphoribosylamino)uracil + Ammonia (R03459, EC 3.5.4.26). Catalysed by diaminohydroxyphosphoribosylaminopyrimidine deaminase / 5-amino-6-(5-phosphoribosylamino)uracil reductase: CIY_08980.
Step 3: 5-Amino-6-(5'-phosphoribosylamino)uracil => 5-Amino-6-(5'-phospho-D-ribitylamino)uracil. 5-Amino-6-(5'-phospho-D-ribitylamino)uracil + NADP+ <=> 5-Amino-6-(5'-phosphoribosylamino)uracil + NADPH + H+ (R03458, EC 1.1.1.193). Catalysed by diaminohydroxyphosphoribosylaminopyrimidine deaminase / 5-amino-6-(5-phosphoribosylamino)uracil reductase: CIY_08980.
Step 4: 5-Amino-6-(5'-phospho-D-ribitylamino)uracil => 5-Amino-6-(1-D-ribitylamino)uracil. Reaction R07280. No gene is listed for this step.
Step 5: New starting compound: D-Ribulose 5-phosphate => L-3,4-Dihydroxybutan-2-one 4-phosphate. D-Ribulose 5-phosphate <=> L-3,4-Dihydroxybutan-2-one 4-phosphate + Formate (R07281, EC 4.1.99.12). Catalysed by 3,4-dihydroxy 2-butanone 4-phosphate synthase / GTP cyclohydrolase II: CIY_09010.
Step 6: 5-Amino-6-(1-D-ribitylamino)uracil + L-3,4-Dihydroxybutan-2-one 4-phosphate => 6,7-Dimethyl-8-(D-ribityl)lumazine. 5-Amino-6-(1-D-ribitylamino)uracil + L-3,4-Dihydroxybutan-2-one 4-phosphate <=> 6,7-Dimethyl-8-(D-ribityl)lumazine + 2 H2O + Orthophosphate (R04457, EC 2.5.1.78). Catalysed by 6,7-dimethyl-8-ribityllumazine synthase: CIY_09020.
Step 7: 6,7-Dimethyl-8-(D-ribityl)lumazine => Riboflavin. 2 6,7-Dimethyl-8-(D-ribityl)lumazine <=> Riboflavin + 5-Amino-6-(1-D-ribitylamino)uracil (R00066, EC 2.5.1.9). Catalysed by riboflavin synthase: CIY_09000.
Step 8: Riboflavin => FMN. ATP + Riboflavin <=> ADP + FMN (R00549, EC 2.7.1.26). Catalysed by riboflavin kinase / FMN adenylyltransferase: CIY_17870.
Step 9: FMN => FAD. ATP + FMN <=> Diphosphate + FAD (R00161, EC 2.7.7.2). Catalysed by riboflavin kinase / FMN adenylyltransferase: CIY_17870.

Cobalamin biosynthesis, cobyrinate a,c-diamide => cobalamin (module M00122, partly present):
Step 1: Cob(II)yrinate a,c diamide => Adenosyl cobyrinate a,c diamide. 2 ATP + 2 Cob(II)yrinate a,c diamide + [Reduced NADPH---hemoprotein reductase] <=> 2 Triphosphate + 2 Adenosyl cobyrinate a,c diamide + [Oxidized NADPH---hemoprotein reductase] (R12184, EC 2.5.1.17). Catalysed by cob(I)alamin adenosyltransferase: CIY_07440.
Step 2: Adenosyl cobyrinate a,c diamide => Adenosyl cobyrinate hexaamide. Reaction R05225. No gene is listed for this step.
Step 3: Adenosyl cobyrinate hexaamide => Adenosyl cobinamide. ATP + Adenosyl cobyrinate hexaamide + (R)-1-Aminopropan-2-ol <=> ADP + Orthophosphate + Adenosyl cobinamide (R07302, EC 6.3.1.10). Catalysed by adenosylcobinamide-phosphate synthase: CIY_15600.
Step 4: Adenosyl cobinamide => Adenosyl cobinamide phosphate. Adenosyl cobinamide + ATP <=> Adenosyl cobinamide phosphate + ADP (R05221, EC 2.7.1.156). Catalysed by adenosylcobinamide kinase / adenosylcobinamide-phosphate guanylyltransferase: CIY_15540, CIY_15580. Alternatively: Adenosyl cobinamide + GTP <=> Adenosyl cobinamide phosphate + GDP (R06558, EC 2.7.1.156). Catalysed by adenosylcobinamide kinase / adenosylcobinamide-phosphate guanylyltransferase: CIY_15540, CIY_15580.
  Alternative to steps 3-4: Adenosyl cobyrinate hexaamide => Adenosyl cobinamide phosphate. Adenosyl cobyrinate hexaamide + D-1-Aminopropan-2-ol O-phosphate + ATP <=> Adenosyl cobinamide phosphate + ADP + Orthophosphate (R06529, EC 6.3.1.10). Catalysed by adenosylcobinamide-phosphate synthase: CIY_15600.
Step 5: Adenosyl cobinamide phosphate => Adenosine-GDP-cobinamide. Adenosyl cobinamide phosphate + GTP <=> Adenosine-GDP-cobinamide + Diphosphate (R05222, EC 2.7.7.62). Catalysed by adenosylcobinamide kinase / adenosylcobinamide-phosphate guanylyltransferase: CIY_15540, CIY_15580.
Step 6: New starting compound: Dimethylbenzimidazole => N1-(5-Phospho-alpha-D-ribosyl)-5,6-dimethylbenzimidazole. Nicotinate D-ribonucleotide + Dimethylbenzimidazole <=> Nicotinate + N1-(5-Phospho-alpha-D-ribosyl)-5,6-dimethylbenzimidazole + H+ (R04148, EC 2.4.2.21). Catalysed by nicotinate-nucleotide--dimethylbenzimidazole phosphoribosyltransferase: CIY_15530.
Step 7: N1-(5-Phospho-alpha-D-ribosyl)-5,6-dimethylbenzimidazole => alpha-Ribazole. N1-(5-Phospho-alpha-D-ribosyl)-5,6-dimethylbenzimidazole + H2O <=> alpha-Ribazole + Orthophosphate (R04594, EC 3.1.3.73). Catalysed by alpha-ribazole phosphatase: CIY_15590.
Step 8: Adenosine-GDP-cobinamide + alpha-Ribazole => Cobamide coenzyme. Reaction R05223. No gene is listed for this step.

Cobalamin biosynthesis, aerobic, uroporphyrinogen III => precorrin 2 => cobyrinate a,c-diamide (module M00925, partly present):
Step 1: Uroporphyrinogen III => Precorrin 2. Reaction R03194 (CIY_11930), as in step 1 of module M00924.
Step 2: Precorrin 2 => Precorrin 3A. S-Adenosyl-L-methionine + Precorrin 2 <=> S-Adenosyl-L-homocysteine + Precorrin 3A + H+ (R03948, EC 2.1.1.130). Catalysed by precorrin-2/cobalt-factor-2 C20-methyltransferase: CIY_22700.
Step 3: Precorrin 3A => Precorrin 3B. Reaction R05217. No gene is listed for this step.
Step 4: Precorrin 3B => Precorrin 4. S-Adenosyl-L-methionine + Precorrin 3B <=> S-Adenosyl-L-homocysteine + Precorrin 4 (R05180, EC 2.1.1.131). Catalysed by precorrin-3B C17-methyltransferase / cobalt-factor III methyltransferase: CIY_15480.
Step 5: Precorrin 4 => Precorrin 5. S-Adenosyl-L-methionine + Precorrin 4 <=> S-Adenosyl-L-homocysteine + Precorrin 5 (R05181, EC 2.1.1.133). Catalysed by precorrin-4/cobalt-precorrin-4 C11-methyltransferase: CIY_15450.
Step 6: Precorrin 5 => Precorrin 6X. Reaction R05219. No gene is listed for this step.
Step 7: Precorrin 6X => Precorrin 6Y. Precorrin 6Y + NADP+ <=> Precorrin 6X + NADPH + H+ (R05150, EC 1.3.1.54). Catalysed by precorrin-6A/cobalt-precorrin-6A reductase: CIY_15490.
Step 8: Precorrin 6Y => Precorrin 8X. Reaction R05149. No gene is listed for this step.
Step 9: Precorrin 8X <=> Hydrogenobyrinate (R05177, EC 5.4.99.61). Catalysed by precorrin-8X/cobalt-precorrin-8 methylmutase: CIY_15420.
Step 10: Hydrogenobyrinate => Hydrogenobyrinate a,c diamide. Hydrogenobyrinate + 2 L-Glutamine + 2 ATP + 2 H2O <=> Hydrogenobyrinate a,c diamide + 2 Orthophosphate + 2 L-Glutamate + 2 ADP (R05224, EC 6.3.5.9). Catalysed by cobyrinic acid a,c-diamide synthase: CIY_15520.
Step 11: Hydrogenobyrinate a,c diamide => Cob(II)yrinate a,c diamide. Reaction R05227. No gene is listed for this step.

Pimeloyl-ACP biosynthesis, BioC-BioH pathway, malonyl-ACP => pimeloyl-ACP (module M00572, partly present):
Step 1: Malonyl-[acyl-carrier protein] => Malonyl-[acp] methyl ester. Reaction R09543. No gene is listed for this step.
Step 2: Malonyl-[acp] methyl ester => 3-Ketoglutaryl-[acp] methyl ester. Malonyl-[acp] methyl ester + Malonyl-[acyl-carrier protein] <=> 3-Ketoglutaryl-[acp] methyl ester + CO2 + Acyl-carrier protein (R10115, EC 2.3.1.179). Catalysed by 3-oxoacyl-[acyl-carrier-protein] synthase II: CIY_07790.
Step 3: 3-Ketoglutaryl-[acp] methyl ester => 3-Hydroxyglutaryl-[acp] methyl ester. 3-Ketoglutaryl-[acp] methyl ester + NADPH + H+ <=> 3-Hydroxyglutaryl-[acp] methyl ester + NADP+ (R10116, EC 1.1.1.100). Catalysed by 3-oxoacyl-[acyl-carrier protein] reductase: CIY_04030, CIY_07780.
Step 4: 3-Hydroxyglutaryl-[acp] methyl ester => Enoylglutaryl-[acp] methyl ester. 3-Hydroxyglutaryl-[acp] methyl ester <=> Enoylglutaryl-[acp] methyl ester + H2O (R10117, EC 4.2.1.59). Catalysed by 3-hydroxyacyl-[acyl-carrier-protein] dehydratase: CIY_07800.
Step 5: Enoylglutaryl-[acp] methyl ester => Glutaryl-[acp] methyl ester. Reaction R10118. No gene is listed for this step.
Step 6: Glutaryl-[acp] methyl ester => 3-Ketopimeloyl-[acp] methyl ester. Glutaryl-[acp] methyl ester + Malonyl-[acyl-carrier protein] <=> 3-Ketopimeloyl-[acp] methyl ester + CO2 + Acyl-carrier protein (R10119, EC 2.3.1.179). Catalysed by 3-oxoacyl-[acyl-carrier-protein] synthase II: CIY_07790.
Step 7: 3-Ketopimeloyl-[acp] methyl ester => 3-Hydroxypimeloyl-[acp] methyl ester. 3-Ketopimeloyl-[acp] methyl ester + NADPH + H+ <=> 3-Hydroxypimeloyl-[acp] methyl ester + NADP+ (R10120, EC 1.1.1.100). Catalysed by 3-oxoacyl-[acyl-carrier protein] reductase: CIY_04030, CIY_07780.
Step 8: 3-Hydroxypimeloyl-[acp] methyl ester => Enoylpimeloyl-[acp] methyl ester. 3-Hydroxypimeloyl-[acp] methyl ester <=> Enoylpimeloyl-[acp] methyl ester + H2O (R10121, EC 4.2.1.59). Catalysed by 3-hydroxyacyl-[acyl-carrier-protein] dehydratase: CIY_07800.
Step 9: Enoylpimeloyl-[acp] methyl ester => Pimeloyl-[acyl-carrier protein] methyl ester. Reaction R10122. No gene is listed for this step.
Step 10: Pimeloyl-[acyl-carrier protein] methyl ester => Pimeloyl-[acyl-carrier protein]. Reaction R09725. No gene is listed for this step.

Thiamine biosynthesis, prokaryotes, AIR (+ DXP/tyrosine) => TMP/TPP (module M00127, partly present):
Step 1: Sulfur-carrier protein => Adenylyl-[sulfur-carrier protein]. Reaction R07459. No gene is listed for this step.
Step 2: Adenylyl-[sulfur-carrier protein] => Thiocarboxy-[sulfur-carrier protein]. [Enzyme]-S-sulfanylcysteine + Adenylyl-[sulfur-carrier protein] + Reduced acceptor <=> AMP + Thiocarboxy-[sulfur-carrier protein] + [Enzyme]-cysteine + Acceptor (R07461, EC 2.8.1.4). Catalysed by tRNA uracil 4-sulfurtransferase: CIY_17230.
Step 3: New starting compound: L-Tyrosine => Iminoglycine. L-Tyrosine + S-Adenosyl-L-methionine + Reduced acceptor <=> Iminoglycine + 4-Cresol + 5'-Deoxyadenosine + L-Methionine + Acceptor (R10246, EC 4.1.99.19). Catalysed by 2-iminoacetate synthase: CIY_24000, CIY_24690.
Step 4: 1-Deoxy-D-xylulose 5-phosphate + Iminoglycine + Thiocarboxy-[sulfur-carrier protein] => 2-[(2R,5Z)-2-Carboxy-4-methylthiazol-5(2H)-ylidene]ethyl phosphate. Reaction R10247. No gene is listed for this step.
Step 5: 2-[(2R,5Z)-2-Carboxy-4-methylthiazol-5(2H)-ylidene]ethyl phosphate => 2-(2-Carboxy-4-methylthiazol-5-yl)ethyl phosphate. Reaction R09977. No gene is listed for this step.
Step 6: New starting compound: Aminoimidazole ribotide => 4-Amino-2-methyl-5-(phosphooxymethyl)pyrimidine. Aminoimidazole ribotide + S-Adenosyl-L-methionine <=> 4-Amino-2-methyl-5-(phosphooxymethyl)pyrimidine + 5'-Deoxyadenosine + L-Methionine + Formate + CO (R03472, EC 4.1.99.17). Catalysed by phosphomethylpyrimidine synthase: CIY_23990.
Step 7: 4-Amino-2-methyl-5-(phosphooxymethyl)pyrimidine => 4-Amino-5-hydroxymethyl-2-methylpyrimidine diphosphate. ATP + 4-Amino-2-methyl-5-(phosphooxymethyl)pyrimidine <=> ADP + 4-Amino-5-hydroxymethyl-2-methylpyrimidine diphosphate (R04509, EC 2.7.4.7). Catalysed by hydroxymethylpyrimidine/phosphomethylpyrimidine kinase: CIY_24050.
Step 8: 4-Amino-5-hydroxymethyl-2-methylpyrimidine diphosphate + 2-(2-Carboxy-4-methylthiazol-5-yl)ethyl phosphate => Thiamin monophosphate. 4-Amino-5-hydroxymethyl-2-methylpyrimidine diphosphate + 2-(2-Carboxy-4-methylthiazol-5-yl)ethyl phosphate <=> Thiamin monophosphate + Diphosphate + CO2 (R10712, EC 2.5.1.3). Catalysed by thiamine-phosphate pyrophosphorylase: CIY_24060.
Step 9: Thiamin monophosphate => Thiamin diphosphate. Reaction R00617. No gene is listed for this step.

NAD biosynthesis, aspartate => quinolinate => NAD (module M00115, partly present):
Step 1: L-Aspartate => Iminoaspartate. L-Aspartate + Oxygen <=> Iminoaspartate + Hydrogen peroxide (R00481, EC 1.4.3.16). Catalysed by L-aspartate oxidase: CIY_04250.
Step 2: Iminoaspartate => Quinolinate. Quinolinate + 2 H2O + Orthophosphate <=> Iminoaspartate + Glycerone phosphate (R04292, EC 2.5.1.72). Catalysed by quinolinate synthase: CIY_04260.
Step 3: Quinolinate => Nicotinate D-ribonucleotide. Nicotinate D-ribonucleotide + Diphosphate + CO2 <=> Quinolinate + 5-Phospho-alpha-D-ribose 1-diphosphate (R03348, EC 2.4.2.19). Catalysed by nicotinate-nucleotide pyrophosphorylase (carboxylating): CIY_04240.
Step 4: Nicotinate D-ribonucleotide => Deamino-NAD+. Reaction R03005. No gene is listed for this step.
Step 5: Deamino-NAD+ => NAD+. ATP + Deamino-NAD+ + Ammonia <=> AMP + Diphosphate + NAD+ (R00189, EC 6.3.1.5). Catalysed by NAD+ synthase: CIY_04400.

Pantothenate biosynthesis, valine/L-aspartate => pantothenate (module M00119, partly present):
Step 1: L-Valine <=> 3-Methyl-2-oxobutanoic acid. L-Valine + 2-Oxoglutarate <=> 3-Methyl-2-oxobutanoic acid + L-Glutamate (R01214, EC 2.6.1.42). Catalysed by branched-chain amino acid aminotransferase: CIY_09380.
Step 2: 3-Methyl-2-oxobutanoic acid => 2-Dehydropantoate. 5,10-Methylenetetrahydrofolate + 3-Methyl-2-oxobutanoic acid + H2O <=> Tetrahydrofolate + 2-Dehydropantoate (R01226, EC 2.1.2.11). Catalysed by 3-methyl-2-oxobutanoate hydroxymethyltransferase: CIY_23700.
Step 3: 2-Dehydropantoate => (R)-Pantoate. Reaction R02472. No gene is listed for this step.
Step 4: New starting compound: L-Aspartate => beta-Alanine. L-Aspartate <=> beta-Alanine + CO2 (R00489, EC 4.1.1.11). Catalysed by aspartate 1-decarboxylase: CIY_23680.
Step 5: (R)-Pantoate + beta-Alanine => Pantothenate. ATP + (R)-Pantoate + beta-Alanine <=> AMP + Diphosphate + Pantothenate (R02473, EC 6.3.2.1). Catalysed by pantoate--beta-alanine ligase: CIY_23690.

Adenine ribonucleotide biosynthesis, IMP => ADP,ATP (module M00049, partly present):
Step 1: IMP => N6-(1,2-Dicarboxyethyl)-AMP. GTP + IMP + L-Aspartate <=> GDP + Orthophosphate + N6-(1,2-Dicarboxyethyl)-AMP (R01135, EC 6.3.4.4). Catalysed by adenylosuccinate synthase: CIY_19900.
Step 2: N6-(1,2-Dicarboxyethyl)-AMP => AMP. N6-(1,2-Dicarboxyethyl)-AMP <=> Fumarate + AMP (R01083, EC 4.3.2.2). Catalysed by adenylosuccinate lyase: CIY_14610.
Step 3: AMP => ADP. ATP + AMP <=> 2 ADP (R00127, EC 2.7.4.3). Catalysed by adenylate kinase: CIY_02890.
Step 4: ADP => ATP. Reaction R00331. No gene is listed for this step.

Pyrimidine ribonucleotide biosynthesis, UMP => UDP/UTP,CDP/CTP (module M00052, partly present):
Step 1: UMP <=> UDP. ATP + UMP <=> ADP + UDP (R00158, EC 2.7.4.22). Catalysed by uridylate kinase: CIY_20830.
Step 2: UDP <=> UTP. Reaction R00156. No gene is listed for this step.
Step 3: UTP => CTP. ATP + UTP + Ammonia <=> ADP + Orthophosphate + CTP (R00571, EC 6.3.4.2). Catalysed by CTP synthase: CIY_31190. Alternatively: ATP + UTP + L-Glutamine + H2O <=> ADP + Orthophosphate + CTP + L-Glutamate (R00573, EC 6.3.4.2). Catalysed by CTP synthase: CIY_31190.
Step 4: CTP <=> CDP. Reaction R00570. No gene is listed for this step.

Further reactions:
  L-Glutamate => L-Glutamyl-tRNA(Glu). tRNA(Glu) + L-Glutamate + ATP <=> L-Glutamyl-tRNA(Glu) + Diphosphate + AMP (R05578, EC 6.1.1.17, 6.1.1.24). Catalysed by glutamyl-tRNA synthetase: CIY_21430.
  Porphobilinogen => Hydroxymethylbilane. 4 Porphobilinogen + H2O <=> Hydroxymethylbilane + 4 Ammonia (R00084, EC 2.5.1.61). Catalysed by hydroxymethylbilane synthase: CIY_11910.
  Hydroxymethylbilane => Uroporphyrinogen III. Hydroxymethylbilane <=> Uroporphyrinogen III + H2O (R03165, EC 4.2.1.75). Catalysed by uroporphyrinogen III methyltransferase / synthase: CIY_11930.
  Dihydropteroate => Dihydrofolate. ATP + Dihydropteroate + L-Glutamate <=> ADP + Orthophosphate + Dihydrofolate (R02237, EC 6.3.2.12, 6.3.2.17). Catalysed by dihydrofolate synthase / folylpolyglutamate synthase: CIY_22460.
  Dihydrofolate <=> Tetrahydrofolate. Tetrahydrofolate + NAD+ <=> Dihydrofolate + NADH + H+ (R00936, EC 1.5.1.3). Catalysed by dihydrofolate reductase: CIY_01280.
  Dihydrofolate <=> Tetrahydrofolate. Tetrahydrofolate + NADP+ <=> Dihydrofolate + NADPH + H+ (R00939, EC 1.5.1.3). Catalysed by dihydrofolate reductase: CIY_01280.
  UDP-glucose => UDP-glucuronate. UDP-glucose + H2O + 2 NAD+ <=> UDP-glucuronate + 2 NADH + 2 H+ (R00286, EC 1.1.1.22). Catalysed by UDPglucose 6-dehydrogenase: CIY_26160.
  2-Oxo-3-hydroxy-4-phosphobutanoate <=> O-Phospho-4-hydroxy-L-threonine. O-Phospho-4-hydroxy-L-threonine + 2-Oxoglutarate <=> 2-Oxo-3-hydroxy-4-phosphobutanoate + L-Glutamate (R05085, EC 2.6.1.52). Catalysed by phosphoserine aminotransferase: CIY_33230.
  D-4'-Phosphopantothenate => (R)-4'-Phosphopantothenoyl-L-cysteine. CTP + D-4'-Phosphopantothenate + L-Cysteine <=> CMP + Diphosphate + (R)-4'-Phosphopantothenoyl-L-cysteine (R04231, EC 6.3.2.5). Catalysed by phosphopantothenoylcysteine decarboxylase / phosphopantothenate---cysteine ligase: CIY_06350.
  (R)-4'-Phosphopantothenoyl-L-cysteine => Pantetheine 4'-phosphate. (R)-4'-Phosphopantothenoyl-L-cysteine <=> Pantetheine 4'-phosphate + CO2 (R03269, EC 4.1.1.36). Catalysed by phosphopantothenoylcysteine decarboxylase / phosphopantothenate---cysteine ligase: CIY_06350.
  Thiamine => Thiamin diphosphate. ATP + Thiamine <=> AMP + Thiamin diphosphate (R00619, EC 2.7.6.2). Catalysed by thiamine pyrophosphokinase: CIY_08740.
  Dethiobiotin => Biotin. Dethiobiotin + Sulfur donor + 2 S-Adenosyl-L-methionine + 2 e- + 2 H+ <=> Biotin + 2 L-Methionine + 2 5'-Deoxyadenosine (R01078, EC 2.8.1.6). Catalysed by biotin synthase: CIY_24700, CIY_33360.
  Pantothenate => D-4'-Phosphopantothenate. ATP + Pantothenate <=> ADP + D-4'-Phosphopantothenate (R03018, EC 2.7.1.33). Catalysed by type III pantothenate kinase: CIY_28770.
  Dephospho-CoA => CoA. ATP + Dephospho-CoA <=> ADP + CoA (R00130, EC 2.7.1.24). Catalysed by dephospho-CoA kinase: CIY_33500.
  3-Aminopropanal => beta-Alanine. 3-Aminopropanal + NAD+ + H2O <=> beta-Alanine + NADH + H+ (R00904, EC 1.2.1.3). Catalysed by aldehyde dehydrogenase (NAD+): CIY_22910.
  GTP => 7,8-Dihydroneopterin 3'-triphosphate. GTP + H2O <=> 7,8-Dihydroneopterin 3'-triphosphate + Formate (R00424, EC 3.5.4.16). Catalysed by GTP cyclohydrolase IA: CIY_23320.
  7,8-Dihydroneopterin 3'-triphosphate => 6-Pyruvoyltetrahydropterin. 7,8-Dihydroneopterin 3'-triphosphate <=> 6-Pyruvoyltetrahydropterin + Triphosphate (R04286, EC 4.2.3.12). Catalysed by 6-pyruvoyltetrahydropterin/6-carboxytetrahydropterin synthase: CIY_23340.
  4-Methyl-5-(2-phosphooxyethyl)thiazole + 4-Amino-5-hydroxymethyl-2-methylpyrimidine diphosphate => Thiamin monophosphate. 4-Amino-5-hydroxymethyl-2-methylpyrimidine diphosphate + 4-Methyl-5-(2-phosphooxyethyl)thiazole <=> Diphosphate + Thiamin monophosphate (R03223, EC 2.5.1.3). Catalysed by thiamine-phosphate pyrophosphorylase: CIY_24060.
  NAD+ => NADP+. ATP + NAD+ <=> ADP + NADP+ (R00104, EC 2.7.1.23). Catalysed by NAD+ kinase: CIY_16600.
  Dihydrofolate <=> Folate. Dihydrofolate + NAD+ <=> Folate + NADH + H+ (R02235, EC 1.5.1.3). Catalysed by dihydrofolate reductase: CIY_01280.
  Folate => Tetrahydrofolate. Tetrahydrofolate + 2 NAD+ <=> Folate + 2 NADH + 2 H+ (R00937, EC 1.5.1.3). Catalysed by dihydrofolate reductase: CIY_01280.
  Tetrahydrofolate <=> THF-L-glutamate. ATP + Tetrahydrofolate + L-Glutamate <=> ADP + Orthophosphate + THF-L-glutamate (R00942, EC 6.3.2.17). Catalysed by dihydrofolate synthase / folylpolyglutamate synthase: CIY_22460.
  Folate => Tetrahydrofolate. Tetrahydrofolate + 2 NADP+ <=> Folate + 2 NADPH + 2 H+ (R00940, EC 1.5.1.3). Catalysed by dihydrofolate reductase: CIY_01280.
  Dihydrofolate <=> Folate. Dihydrofolate + NADP+ <=> Folate + NADPH + H+ (R02236, EC 1.5.1.3). Catalysed by dihydrofolate reductase: CIY_01280.
  4-Amino-5-hydroxymethyl-2-methylpyrimidine => 4-Amino-2-methyl-5-(phosphooxymethyl)pyrimidine. ATP + 4-Amino-5-hydroxymethyl-2-methylpyrimidine <=> ADP + 4-Amino-2-methyl-5-(phosphooxymethyl)pyrimidine (R03471, EC 2.7.1.49). Catalysed by hydroxymethylpyrimidine/phosphomethylpyrimidine kinase: CIY_24050.
  L-Methionine => S-Adenosyl-L-methionine. Orthophosphate + Diphosphate + S-Adenosyl-L-methionine <=> ATP + L-Methionine + H2O (R00177, EC 2.5.1.6). Catalysed by S-adenosylmethionine synthetase: CIY_05630, CIY_11680.
  Nicotinate => Nicotinate D-ribonucleotide. Nicotinate D-ribonucleotide + Diphosphate + ADP + Orthophosphate <=> Nicotinate + 5-Phospho-alpha-D-ribose 1-diphosphate + ATP + H2O + H+ (R01724, EC 6.3.4.21). Catalysed by nicotinate phosphoribosyltransferase: CIY_05830.
  Cob(I)alamin => Cobamide coenzyme. ATP + Cob(I)alamin <=> Triphosphate + Cobamide coenzyme (R01492, EC 2.5.1.17). Catalysed by cob(I)alamin adenosyltransferase: CIY_07440.
  L-Cysteine => [Enzyme]-S-sulfanylcysteine. [Enzyme]-cysteine + L-Cysteine <=> [Enzyme]-S-sulfanylcysteine + L-Alanine (R07460, EC 2.8.1.7). Catalysed by cysteine desulfurase: CIY_11330, CIY_17220.
  7,8-Dihydrobiopterin => Tetrahydrobiopterin. Tetrahydrobiopterin + NADP+ <=> 7,8-Dihydrobiopterin + NADPH + H+ (R11765, EC 1.5.1.3). Catalysed by dihydrofolate reductase: CIY_01280.
  THF-polyglutamate <=> THF-polyglutamate. ATP + THF-polyglutamate(n) + L-Glutamate <=> ADP + Orthophosphate + THF-polyglutamate(n+1) (R04241, EC 6.3.2.17). Catalysed by dihydrofolate synthase / folylpolyglutamate synthase: CIY_22460.

Modules complete in this genome:
  De novo pyrimidine biosynthesis, glutamine (+ PRPP) => UMP (M00051)
  C1-unit interconversion, prokaryotes (M00140)
